One subsystem of allOutput (diCenzo-GC/S_meliloti_pSymA_swapping), a genome-scale metabolic model of an organism or community that the file does not name: 16 reactions and 24 genes.
The model file names no subsystems; reactions are grouped by the subsystem or pathway that their identifiers have in BiGG, VMH, KEGG or MetaCyc, so a group may be only a fragment of its pathway.

- D-Glucosamine1-phosphate + Acetyl-CoA => H+ + CoA + N-Acetyl-D-glucosamine1-phosphate in the cytosol. Acetyl-CoA:D-glucosamine-1-phosphate N-acetyltransferase (EC 2.3.1.157), encoded by smc00232 and smc00232.
- N-Acetyl-D-glucosamine1-phosphate + UTP <=> PPi + UDP-N-acetylglucosamine in the cytosol. UTP:N-acetyl-alpha-D-glucosamine-1-phosphate uridylyltransferase (EC 2.7.7.23), encoded by smc00232 and smc00232.
- UDP-N-acetylglucosamine + Phosphoenolpyruvate => H+ + Phosphate + UDP-N-acetylglucosamine enolpyruvate in the cytosol. Phosphoenolpyruvate:UDP-N-acetyl-D-glucosamine (EC 2.5.1.7), encoded by smc02305.
- NADP + UDP-MurNAc <=> H+ + NADPH + UDP-N-acetylglucosamine enolpyruvate in the cytosol. UDP-N-acetylmuramate:NADP+ oxidoreductase (EC 1.1.1.158, 1.3.1.98), encoded by smc01868.
- UDP-N-acetylglucosamine <=> UDP-N-acetyl-D-galactosamine in the cytosol. UDP-N-acetyl-D-glucosamine 4-epimerase (EC 5.1.3.2, 5.1.3.7), encoded by smb20942 or smc02252 or sma0715 or smc01324 or smc04145 or smc00430 or smb20459 or smb21060 or smb21228 or smc03963.
- Neu5Ac <=> Pyruvate + N-Acetyl-D-mannosamine in the cytosol. N-Acetylneuraminate pyruvate-lyase (EC 2.7.1.59, 4.1.3.3, 4.2.1.66), encoded by smb20299.
- ATP + N-Acetyl-D-mannosamine <=> ADP + N-Acetylmannosamine 6-phosphate in the cytosol. ATP:N-acyl-D-mannosamine 6-phosphotransferase (EC 2.7.1.60), encoded by smc02880.
- D-Glucosamine1-phosphate <=> D-Glucosamine phosphate in the cytosol. D-Glucosamine 1-phosphate 1,6-phosphomutase (EC 5.4.2.10), encoded by smb21081 or smc00637.
- H2O + D-Glucosamine phosphate => D-fructose-6-phosphate + NH3 in the cytosol. D-Glucosamine-6-phosphate ketol-isomerase(deaminating) (EC 3.5.99.6), encoded by smb21218 or smc02877.
- H2O + N-Acetyl-D-glucosamine 6-phosphate <=> Acetate + D-Glucosamine phosphate in the cytosol. N-Acetyl-D-glucosamine-6-phosphate amidohydrolase (EC 3.5.1.25), encoded by smc02878.
- ATP + GLUM <=> ADP + D-Glucosamine phosphate in the cytosol. ATP:D-glucosamine phosphotransferase (EC 2.7.1.1, 2.7.1.8), encoded by smc02875.
- H2O + Chitobiose => 2 N-Acetyl-D-glucosamine in the cytosol. Hexosaminidase (EC 3.2.1.52), encoded by smb21160.
- ATP + N-Acetyl-D-glucosamine <=> ADP + N-Acetyl-D-glucosamine 6-phosphate in the cytosol. ATP:N-acetyl-D-glucosamine 6-phosphotransferase (EC 2.7.1.59), encoded by smc02875.
- CDP-glucose => H2O + CDP-4-dehydro-6-deoxy-D-glucose in the cytosol. CDPglucose 4,6-hydro-lyase (EC 4.2.1.45), encoded by smb21417.
- UDP-L-arabinose <=> UDP-xylose in the cytosol. UDP-L-arabinose 4-epimerase (EC 5.1.3.5), encoded by smb20459.
- Sulfite + UDP-glucose <=> H2O + UDP-6-sulfoquinovose in the cytosol. UDP-6-sulfo-6-deoxyglucose sulfohydrolase (EC 3.13.1.1), encoded by smc03961.

Genes: smc00232, smc02305, smb20942, smc02252, sma0715, smc01324, smc04145, smc00430, smb20459, smb21060, smb21228, smc03963, smb20299, smb21081, smc00637, smb21218, smc02877, smb21160, smc02878, smc02880, smb21417, smc01868, smc02875, smc03961

Subsystem: Amino sugar and nucleotide sugar metabolism